Lysine metabolism in Homo sapiens
Subsystem of mitocore_updated_15_04 (prashantbajpai/metabolic-model-of-mitochondria), a genome-scale metabolic model of Homo sapiens. It holds 10 reactions and 6 genes.
The model file names no subsystems; reactions are grouped by the subsystem or pathway that their identifiers have in BiGG, VMH, KEGG or MetaCyc, so a group may be only a fragment of its pathway.

reaction | equation | compartment | EC | gene rule | PMID
SACCD3m L-Lysine + 2-Oxoglutarate + NADPH + H+ --> N6-(L-1,3-Dicarboxypropyl)-L-lysine + NADP+ + H2O | 2-Oxoglutarate + H + L-Lysine + NADPH → H2O + NADP + N6-(L-1,3-Dicarboxypropyl)-L-lysine | mitochondrion | 1.5.1.8 | AASS | -
r0525 N6-(L-1,3-Dicarboxypropyl)-L-lysine+NAD++H2O-->L-Glutamate+L-2-Aminoadipate6-semialdehyde+NADH+H+ | H2O + NAD + N6-(L-1,3-Dicarboxypropyl)-L-lysine ⇌ L-2-Aminoadipate 6-semialdehyde + L-Glutamate + H + NADH | mitochondrion | 1.5.1.9 | AASS | -
AASAD3m L-2-Aminoadipate6-semialdehyde+NAD++H2O-->L-2-Aminoadipate+NADH+H+ | L-2-Aminoadipate 6-semialdehyde + H2O + NAD → L-2-Aminoadipate + 2 H + NADH | mitochondrion | 1.2.1.31 | ALDH7A1 | -
r0450 L-2-Aminoadipate+2-Oxoglutarate-->2-Oxoadipate+L-Glutamate | L-2-Aminoadipate + 2-Oxoglutarate ⇌ 2-Oxoadipate + L-Glutamate | mitochondrion | 2.6.1.39 | AADAT | -
2OXOADOXm 2-Oxoadipate + CoA + NAD+ --> Glutaryl-CoA + CO2 + NADH + H+ | 2-Oxoadipate + CoA + NAD → CO2 + Glutaryl-CoA + NADH | mitochondrion | 1.2.1.52, 1.2.4.2, 1.8.1.4 | OGDH and DLST and DLD | -
Saccharopine Dehydrogenase (NAD, L-Glutamate Forming), Mitochondrial | H2O + NADP + N6-(L-1,3-Dicarboxypropyl)-L-lysine → L-2-Aminoadipate 6-semialdehyde + L-Glutamate + H + NADPH | mitochondrion | 1.5.1.10, 1.5.1.9 | - | -
L-2-Aminoadipate Shuttle (Cytosol/Mitochondria) | L-2-Aminoadipate [cytosol] + 2-Oxoglutarate [mitochondrion] → L-2-Aminoadipate [mitochondrion] + 2-Oxoglutarate [cytosol] | several | - | - | -
2-Aminoadipate Transaminase, Irreversible | L-2-Aminoadipate + 2-Oxoglutarate ⇌ 2-Oxoadipate + L-Glutamate | cytosol | - | - | -
Hydrolysis of Acetyl-Lysine | Acetyl-L-Lysine + H2O ⇌ Acetate + L-Lysine | cytosol | - | - | -
Acetylation of Lysine | Acetyl-CoA + L-Lysine → Acetyl-L-Lysine + CoA + H | mitochondrion | - | - | -